Naphthalene degradation - Streptococcus pneumoniae SPN034183 (serotype 3)
KEGG pathway spnu00626
Organism: Streptococcus pneumoniae SPN034183 (serotype 3) (Prokaryotes > Bacteria > Bacilli > Streptococcus)
Genes are placed on KEGG's reference pathway by orthology. The organism may not use every step.
Class: Metabolism > Xenobiotics biodegradation and metabolism

Reactions:
1-Hydroxymethylnaphthalene => 1-Naphthaldehyde. 1-Hydroxymethylnaphthalene + NAD+ <=> 1-Naphthaldehyde + NADH + H+ (R06917, EC 1.1.1.1). Catalysed by acetaldehyde dehydrogenase / alcohol dehydrogenase: adhE (SPN034183_17870); alcohol dehydrogenase, propanol-preferring: adhP (SPN034183_03090).
(2-Naphthyl)methanol => 2-Naphthaldehyde. (2-Naphthyl)methanol + NAD+ <=> 2-Naphthaldehyde + NADH + H+ (R06927, EC 1.1.1.1). Catalysed by acetaldehyde dehydrogenase / alcohol dehydrogenase: adhE; alcohol dehydrogenase, propanol-preferring: adhP.
